490.259 (emmamglass/ProbioticsAndWomensHealth): fatty acid beta-oxidation II (peroxisome)
Organism: Neisseria sicca
3 reactions and 3 genes.
The model file names no subsystems; reactions are grouped by the subsystem or pathway that their identifiers have in BiGG, VMH, KEGG or MetaCyc, so a group may be only a fragment of its pathway.
The model names genes by KEGG entries, such as fnu:FN1424. These are probably homologs, not this organism's own genes.

- Hexanoyl-CoA + O2 => (2E)-Hexenoyl-CoA + H2O2 in the cytosol. Acyl-Coa Oxidase (EC 1.3.3.6), encoded by fnu:FN1424 or chel:AL346_13345 or sphz:E3D81_05400.
- Myristoyl-CoA + O2 => H2O2 + (2E)-Tetradecenoyl-CoA in the cytosol. Acyl-Coa Oxidase (EC 1.3.3.6), encoded by chel:AL346_13345 or sphz:E3D81_05400.
- O2 + Palmitoyl-CoA => H2O2 + (2E)-Hexadecenoyl-CoA in the cytosol. Acyl-Coa Oxidase (EC 1.3.3.6), encoded by chel:AL346_13345 or sphz:E3D81_05400.

Genes: fnu:FN1424, chel:AL346_13345, sphz:E3D81_05400